Limonene and pinene degradation in [Clostridium] sp. 42 12 & CAG:75 (metagenomic species pangenome msp_0194)
Subsystem of Gut microbiome atlas model msp_0194, a genome-scale metabolic model of [Clostridium] sp. 42 12 & CAG:75 (metagenomic species pangenome msp_0194). It holds 3 reactions.
The model file names no subsystems; reactions are grouped by the subsystem or pathway that their identifiers have in BiGG, VMH, KEGG or MetaCyc, so a group may be only a fragment of its pathway.

reaction | equation | compartment | EC | gene rule | PMID
cis-2-Methyl-5-isopropylhexa-2,5-dienoyl-CoA hydro-lyase | H2O + cis-2-Methyl-5-isopropylhexa-2,5-dienoyl-CoA ⇌ 3-Hydroxy-2,6-dimethyl-5-methylene-heptanoyl-CoA | cytosol | 4.2.1.17 | - | -
trans-2-Methyl-5-isopropylhexa-2,5-dienoyl-CoA hydro-lyase | H2O + trans-2-Methyl-5-isopropylhexa-2,5-dienoyl-CoA ⇌ 3-Hydroxy-2,6-dimethyl-5-methylene-heptanoyl-CoA | cytosol | 4.2.1.17 | - | -
4-isopropenyl-7-methyloxepan-2-one lactonohydrolase | H2O + (4S,7R)-4-Isopropenyl-7-methyl-2-oxo-oxepanone → (3S)-6-Hydroxy-3-isopropenyl-heptanoate | cytosol | 3.1.1.83 | - | -